Alanine and Aspartate Metabolism in an organism or community that the file does not name
Subsystem of GintestinalisAssemblageEP15 (maureencarey/paradigm), a genome-scale metabolic model of an organism or community that the file does not name. It holds 3 reactions and 4 genes.
The model file names no subsystems; reactions are grouped by the subsystem or pathway that their identifiers have in BiGG, VMH, KEGG or MetaCyc, so a group may be only a fragment of its pathway.

1. L-alanine transaminase (ALATA_L), EC 2.6.1.2
   2-Oxoglutarate + L-Alanine -> L-Glutamate + Pyruvate  (cytosol)
   Genes: GLP15_3991-t26_1-p1 or GLP15_43-t26_1-p1

2. L-asparaginase (ASNN), EC 3.5.1.1, 3.5.5.4, 3.5.1.38
   L-Asparagine + H2O -> L-Aspartate + Ammonium  (cytosol)
   Genes: GLP15_5073-t26_1-p1

3. Aspartate transaminase (ASPTA), EC 2.6.1.1
   2-Oxoglutarate + L-Aspartate -> L-Glutamate + Oxaloacetate  (cytosol)
   Genes: GLP15_2904-t26_1-p1 or GLP15_3991-t26_1-p1